Aminobenzoate degradation in Oscillatoria nigro-viridis PCC 7112
Subsystem of Path2Models BMID000000142470, a genome-scale metabolic model of Oscillatoria nigro-viridis PCC 7112. It holds 2 reactions and 2 genes.
The model assigns no subsystems; reactions are grouped by the KEGG pathway of their KEGG reaction, so a group may be only a fragment of its pathway. Arrows are two-way because the pipeline did not curate directions.

- H2O + Benzoyl phosphate <-> 2 H(+) + benzoate + phosphate in the intracellular. Benzoyl phosphate phosphohydrolase (EC 3.6.1.7), encoded by Osc7112_3432.
- H2O + benzamide <-> NH4(+) + benzoate in the intracellular. Acylamide aminohydrolase (EC 3.5.1.13, 3.5.1.4, 3.5.5.1), encoded by Osc7112_2076.